2016_02_25_model (marichards/methanococcus): Histidine Biosynthesis
Organism: an organism or community that the file does not name
10 reactions and 12 genes.

1. 5-Amino-2-oxopentanoate:2-oxoglutarate aminotransferase, EC 2.6.1.9
   2-Oxoglutarate + L-histidinol-phosphate <=> L-Glutamate + imidazole acetol-phosphate  (cytosol)
   Genes: mmp1216 and mmp1527

2. 1-(5-Phospho-D-ribosyl)-ATP:pyrophosphate phosphoribosyl-transferase, EC 2.4.2.17
   ATP + PRPP => PPi + Phosphoribosyl-ATP  (cytosol)
   Genes: mmp0947

3. Phosphoribosyl-ATP pyrophosphohydrolase, EC 3.6.1.31
   H2O + Phosphoribosyl-ATP => PPi + Phosphoribosyl-AMP  (cytosol)
   Genes: mmp0280 and mmp0051

4. 1-(5-phospho-D-ribosyl)-AMP 1,6-hydrolase, EC 3.5.4.19
   H2O + Phosphoribosyl-AMP <=> phosphoribosylformiminoaicar-phosphate  (cytosol)
   Genes: mmp0280 and mmp0051

5. N-(5'-Phospho-D-ribosylformimino)-5-amino-1-, EC 5.3.1.16
   phosphoribosylformiminoaicar-phosphate <=> phosphoribulosylformimino-AICAR-phosphate  (cytosol)
   Genes: mmp0417

6. Imidazole-glycerol-3-phosphate synthase, EC 2.4.2.-, 4.1.3.-, 4.3.2.10
   L-Glutamine + phosphoribulosylformimino-AICAR-phosphate => H+ + L-Glutamate + AICAR + D-erythro-imidazol-glycerol-phosphate  (cytosol)
   Genes: (mmp0256 or mmp1082) and (mmp1722 or mmp1083)

7. D-erythro-1-(Imidazol-4-yl)glycerol 3-phosphate hydro-lyase, EC 4.2.1.19
   D-erythro-imidazol-glycerol-phosphate => H2O + imidazole acetol-phosphate  (cytosol)
   Genes: mmp0548

8. L-Histidinol-phosphate phosphohydrolase, EC 3.1.3.15
   H2O + L-histidinol-phosphate => H+ + Phosphate + L-Histidinol  (cytosol)
   Genes: mmp0548

9. L-Histidinol:NAD+ oxidoreductase, EC 1.1.1.23
   NAD + L-Histidinol <=> H+ + NADH + L-Histidinal  (cytosol)
   Genes: mmp0968

10. L-Histidinal:NAD+ oxidoreductase, EC 1.1.1.23
   H2O + NAD + L-Histidinal => 2 H+ + NADH + L-Histidine  (cytosol)
   Genes: mmp0968

Genes: mmp0280, mmp0051, mmp0417, mmp1216, mmp1527, mmp0968, mmp0548, mmp0947, mmp0256, mmp1082, mmp1722, mmp1083